One subsystem of W298_S161.asm1 (Gibbons-Lab/2023_cdiff_venturelli), a genome-scale metabolic model of an organism or community that the file does not name: 5 reactions and 13 genes.
The model file names no subsystems; reactions are grouped by the subsystem or pathway that their identifiers have in BiGG, VMH, KEGG or MetaCyc, so a group may be only a fragment of its pathway.

1. Glutamine synthetase, EC 6.3.1.2
   ATP + L-Glutamate + Ammonium => ADP + L-Glutamine + H+ + Phosphate  (cytosol)
   Genes: W298_S161_k141_119_163

2. Glutaminase, EC 1.4.1.13, 1.4.7.1, 3.5.1.2, 3.5.1.38, 4.3.3.6, 6.3.4.2, 6.3.5.2, 6.3.5.4, 6.3.5.5
   L-Glutamine + H2O => L-Glutamate + Ammonium  (cytosol)
   Genes: W298_S161_k141_115_28 or W298_S161_k141_35_195 or W298_S161_k141_35_96 or W298_S161_k141_53_44 or W298_S161_k141_75_2 or W298_S161_k141_75_3 or W298_S161_k141_82_1 or W298_S161_k141_82_2 or W298_S161_k141_97_91

3. Glutamate dehydrogenase  NAD, EC 1.4.1.2, 1.4.1.3, 1.4.1.4
   L-Glutamate + H2O + NAD+ <=> 2-Oxoglutarate + H+ + NADH + Ammonium  (cytosol)
   Genes: W298_S161_k141_97_73

4. Glutamate synthase  NADH2, EC 1.4.1.14
   2-Oxoglutarate + L-Glutamine + H+ + NADH => 2 L-Glutamate + NAD+  (cytosol)
   Genes: W298_S161_k141_119_167 or W298_S161_k141_22_49 or W298_S161_k141_35_195

5. Glutamate synthase (NADPH), EC 1.4.1.13
   2-Oxoglutarate + L-Glutamine + H+ + NADPH => 2 L-Glutamate + NADP+  (cytosol)
   Genes: W298_S161_k141_119_167 or W298_S161_k141_22_49 or W298_S161_k141_35_195

Subsystem: Glutamate metabolism